One subsystem of enterocyte_BiGG (Anna-cell/mimeco), a genome-scale metabolic model of Homo sapiens: 7 reactions and 2 genes.
The model file names no subsystems; reactions are grouped by the subsystem or pathway that their identifiers have in BiGG, VMH, KEGG or MetaCyc, so a group may be only a fragment of its pathway.

1. D-3-Amino-isobutanoate:pyruvate aminotransferase, mitochondrial, EC 2.6.1.40
   D-3-Amino-isobutanoate + pyruvate <-> 2-methyl-3-oxopropanoate + L-alanine  (mitochondrion)

2. dihydropyrimidinase (5,6-dihydrouracil), EC 3.5.2.2
   H2O + 5,6-dihydrouracil -> H+ + N-carbamoyl-beta-alaninate  (cytosol)

3. b-ureidopropionase, EC 3.5.1.6
   2 H+ + H2O + N-carbamoyl-beta-alaninate -> Ammonium + CO2 + beta-alanine  (cytosol)

4. dihydropyrimidinase (dihydrothymine), EC 3.5.2.2
   H2O + 5,6-dihydrothymine -> H+ + 3-Ureidoisobutyrate  (cytosol)

5. beta-ureidopropionase (D-3-amino-isobutanoate forming)
   2 H+ + H2O + 3-Ureidoisobutyrate -> D-3-Amino-isobutanoate + Ammonium + CO2  (cytosol)
   Genes: UPB1

6. dihydrouracil dehydrogenase (NADP), EC 1.3.1.2
   NADP+ + 5,6-dihydrouracil <-> H+ + NADPH + Uracil  (cytosol)

7. dihydrothymin dehydrogenase (NADP), EC 1.3.1.2
   NADP+ + 5,6-dihydrothymine <-> H+ + NADPH + Thymine  (cytosol)
   Genes: DPYD

Genes: UPB1, DPYD

Subsystem: Pyrimidine catabolism